One subsystem of 997879.7 (emmamglass/PATHGENN), a genome-scale metabolic model of Bacteroides fragilis CL03T12C07: 3 reactions and 2 genes.
The model file names no subsystems; reactions are grouped by the subsystem or pathway that their identifiers have in BiGG, VMH, KEGG or MetaCyc, so a group may be only a fragment of its pathway.
Gene identifiers with a prefix, such as bfr:BF1290, appear to be sequence matches in KEGG and can belong to other species.

- Retinol + NAD ⇌ Retinal + NADH + H+ in the cytosol. Retinol Dehydrogenase (EC 1.1.1.1, 1.1.1.105), encoded by bfr:BF1290.
- NADP + Retinol ⇌ NADPH + H+ + Retinal in the cytosol. Retinol: Nadp+ Oxidoreductase (EC 1.1.1.-, 1.1.1.300), encoded by bvu:BVU_1966.
- 9-cis-Retinol + NADP ⇌ 9-cis-Retinal + NADPH + H+ in the cytosol. rxn11894 (EC 1.1.1.-), encoded by bvu:BVU_1966.

Subsystem: Retinol metabolism